One subsystem of AGORA2 Escherichia coli P0304816 5, a genome-scale metabolic model of Escherichia coli P0304816 5, version 2.01: 22 reactions and 27 genes.

reaction | equation | compartment | EC | gene rule | PMID
Aminoacetone:Oxygen Oxidoreductase (Deaminating) (Flavin-Containing) | ammonioacetone + H2O + O2 -> Hydrogen peroxide + methylglyoxal + Ammonium | cytosol | 1.4.3.21, 1.4.3.4, 1.4.3.6 | ECP03048165_RS10020 | -
aspartate kinase, irreversible | L-aspartate + ATP -> 4-Phospho-L-aspartate + ADP | cytosol | - | 1116181.3.4668.peg or 1116181.3.4750.peg or 1116181.3.5240.peg | -
aspartate-semialdehyde dehydrogenase | L-Aspartate 4-semialdehyde + NADP+ + phosphate <-> 4-Phospho-L-aspartate + H+ + NADPH | cytosol | 1.2.1.11 | 1116181.3.2884_2.peg or 1116181.3.4072_2.peg | -
choline dehydrogenase | Choline + NAD+ -> betaine aldehyde + H+ + NADH | cytosol | 1.1.1.-, 1.1.1.1 | ECP03048165_RS03990 | -
betaine-aldehyde dehydrogenase | betaine aldehyde + H2O + NAD+ -> glycine betaine + 2 H+ + NADH | cytosol | 1.2.1.8 | ECP03048165_RS03995 | -
betaine-aldehyde dehydrogenase | betaine aldehyde + H2O + NADP+ -> glycine betaine + 2 H+ + NADPH | cytosol | 1.2.1.8 | ECP03048165_RS03995 | -
homoserine dehydrogenase (NADH) | L-homoserine + NAD+ <-> L-Aspartate 4-semialdehyde + H+ + NADH | cytosol | 1.1.1.3 | 1116181.3.4668_1.peg or 1116181.3.5240_1.peg | -
homoserine dehydrogenase (NADPH) | L-homoserine + NADP+ <-> L-Aspartate 4-semialdehyde + H+ + NADPH | cytosol | 1.1.1.3 | 1116181.3.4668.peg or 1116181.3.5240.peg | -
homoserine kinase | ATP + L-homoserine -> ADP + H+ + O-phosphonato-L-homoserine(2-) | cytosol | 2.7.1.39 | 1116181.3.5241_6.peg | -
Threonine Synthase | H2O + O-phosphonato-L-homoserine(2-) -> phosphate + L-threonine | cytosol | 4.2.3.1 | 1116181.3.5242.peg | -
Threonine aldolase | L-threonine -> Acetaldehyde + Glycine | cytosol | - | 1116181.3.1288.peg | -
glycine-cleavage complex | Glycine + H+ + Lipoylprotein -> S-Aminomethyldihydrolipoylprotein + CO2 | cytosol | 1.4.4.2 | ECP03048165_RS18235 | -
glycine cleavage complex | S-Aminomethyldihydrolipoylprotein + 5,6,7,8-Tetrahydrofolate -> Dihydrolipolprotein + 5,10-Methylenetetrahydrofolate + Ammonium | cytosol | 2.1.2.10 | ECP03048165_RS18240 and ECP03048165_RS18245 | -
glycine-cleavage complex | Dihydrolipolprotein + NAD+ -> H+ + Lipoylprotein + NADH | cytosol | 1.8.1.4 | ECP03048165_RS02685 or (ECP03048165_RS18235 and ECP03048165_RS18240) or unknown genes and ECP03048165_RS18240) | -
Glycine Hydroxymethyltransferase, Reversible | L-serine + 5,6,7,8-Tetrahydrofolate <-> Glycine + H2O + 5,10-Methylenetetrahydrofolate | cytosol | 2.1.2.1 | 1116181.3.3176.peg | -
glycine C-acetyltransferase | Acetyl-CoA + Glycine <-> L-2-amino-3-oxobutanoic acid + CoA | cytosol | 2.3.1.29 | 1116181.3.3663_5.peg or 1116181.3.4284_4.peg | -
L-threonine dehydrogenase | NAD+ + L-threonine -> L-2-amino-3-oxobutanoic acid + H+ + NADH | cytosol | 1.1.1.103 | 1116181.3.4283.peg | -
L-Threonine Deaminase | L-threonine -> 2-Oxobutanoate + Ammonium | cytosol | 4.3.1.19 | 1116181.3.3803_2.peg or 1116181.3.4488_3.peg | -
3-Phospho-D-glycerateNAD+ 2-oxidoreductase | 3-Phospho-D-glycerate + NAD+ <-> 3-phosphonatooxypyruvate(3-) + H+ + NADH | cytosol | 1.1.1.95 | 1116181.3.1529.peg | -
Phosphoserine Transaminase | 3-phosphonatooxypyruvate(3-) + L-glutamate -> 2-Oxoglutarate + O-Phospho-L-serine | cytosol | 2.6.1.52 | 1116181.3.1326_2.peg | -
Phosphoserine Phosphatase (L-Serine) | H2O + O-Phospho-L-serine -> phosphate + L-serine | cytosol | 3.1.3.3 | 1116181.3.5223_4.peg | -
d_Serine deaminase | D-serine -> Ammonium + Pyruvate | cytosol | 4.3.1.18 | ECP03048165_RS15080 | -

Genes: ECP03048165_RS10020, 1116181.3.2884_2.peg, 1116181.3.4072_2.peg, 1116181.3.4668.peg, 1116181.3.4750.peg, 1116181.3.5240.peg, ECP03048165_RS03995, ECP03048165_RS03990, ECP03048165_RS18235, ECP03048165_RS18240, ECP03048165_RS18245, ECP03048165_RS02685, 1116181.3.3176.peg, 1116181.3.3663_5.peg, 1116181.3.4284_4.peg, 1116181.3.4668_1.peg, 1116181.3.5240_1.peg, 1116181.3.5241_6.peg, 1116181.3.1529.peg, 1116181.3.1326_2.peg, 1116181.3.5223_4.peg, ECP03048165_RS15080, 1116181.3.1288.peg, 1116181.3.4283.peg, 1116181.3.3803_2.peg, 1116181.3.4488_3.peg, 1116181.3.5242.peg

Subsystem: Glycine, serine, alanine, and threonine metabolism